One subsystem of EMBL GEMs Staphylococcus aureus subsp aureus NCTC 8325, a genome-scale metabolic model of Staphylococcus aureus subsp aureus NCTC 8325: 20 reactions and 27 genes.
The model file names no subsystems; reactions are grouped by the subsystem or pathway that their identifiers have in BiGG, VMH, KEGG or MetaCyc, so a group may be only a fragment of its pathway.

reaction | equation | compartment | EC | gene rule | PMID
Cytochrome oxidase bd (ubiquinol-8: 2 protons) | 2 H+ [cytosol] + 0.5 O2 [cytosol] + Ubiquinol-8 [cytosol] → H2O [cytosol] + Ubiquinone-8 [cytosol] + 2 H+ [extracellular space] | several | - | YP_499551.1 and YP_499552.1 and YP_499553.1 and YP_499554.1 and YP_499580.1 and YP_499581.1 | -
Glycerol-3-phosphate dehydrogenase (ubiquinone-8) | Glycerol 3-phosphate + Ubiquinone-8 → Dihydroxyacetone phosphate + Ubiquinol-8 | cytosol | - | YP_499810.1 | -
NADH dehydrogenase (ubiquinone-8 ) | H+ + NADH + Ubiquinone-8 → NAD+ + Ubiquinol-8 | cytosol | - | YP_498998.1 and YP_499187.1 and YP_499428.1 and YP_499431.1 and YP_499442.1 and YP_500401.1 | -
NADPH Quinone Reductase (Ubiquinone-8) | H+ + NADPH + Ubiquinone-8 → NADP+ + Ubiquinol-8 | cytosol | - | YP_500913.1 | -
Nitrate reductase (Ubiquinol-8) | 2 H+ [cytosol] + Nitrate [cytosol] + Ubiquinol-8 [cytosol] → H2O [cytosol] + Nitrite [cytosol] + Ubiquinone-8 [cytosol] + 2 H+ [extracellular space] | several | - | YP_501140.1 and YP_501141.1 and YP_501142.1 and YP_501143.1 | -
Pyruvate oxidase | H2O + Pyruvate + Ubiquinone-8 → Acetate + CO2 + Ubiquinol-8 | cytosol | - | YP_501306.1 | -
QRr | H+ + NADPH + Ubiquinone → NADP+ + Ubiquinol | cytosol | - | YP_500913.1 | -
Succinate dehyrdogenase | FADH2 + Ubiquinone-8 → FAD + Ubiquinol-8 | cytosol | - | YP_499647.1 and YP_499648.1 and YP_499649.1 | -
Thioredoxin reductase (NADPH) | H+ + NADPH + Oxidized thioredoxin → NADP+ + Reduced thioredoxin | cytosol | 1.8.1.9 | YP_498953.1 or YP_499342.1 or YP_499388.1 or YP_500017.1 or YP_501116.1 | -
Cytochrome b6/f complex periplasm | 2 H+ [cytosol] + 2 Plastocyanin(Cu2+) [periplasm] + Plastoquinol [periplasm] → 4 H+ [periplasm] + 2 Plastocyanin(Cu+) [periplasm] + Plastoquinone [periplasm] | several | - | - | -
Cytochrome c oxidase, synechocystis (2 protons periplasm) | 4 H+ [cytosol] + 0.5 O2 [periplasm] + 2 Plastocyanin(Cu+) [periplasm] → 2 H+ [periplasm] + H2O [periplasm] + 2 Plastocyanin(Cu2+) [periplasm] | several | - | - | -
NAD(P)H dehydrogenase (plastoquinone-8 & 3 protons) (periplasm) | 4 H+ [cytosol] + NADPH [cytosol] + Plastoquinone [periplasm] → NADP+ [cytosol] + 3 H+ [periplasm] + Plastoquinol [periplasm] | several | - | - | -
Glycerol-3-phosphate dehydrogenase (menaquinone-8) | Glycerol 3-phosphate + Menaquinone 8 → Dihydroxyacetone phosphate + Menaquinol 8 | cytosol | - | YP_499810.1 | -
Nitrate reductase (Menaquinol-8) | 2 H+ [cytosol] + Menaquinol 8 [cytosol] + Nitrate [cytosol] → H2O [cytosol] + Menaquinone 8 [cytosol] + Nitrite [cytosol] + 2 H+ [extracellular space] | several | - | YP_501140.1 and YP_501141.1 and YP_501142.1 and YP_501143.1 | -
NADH dehydrogenase (menaquinone-8 & 0 protons) | H+ + Menaquinone 8 + NADH → Menaquinol 8 + NAD+ | cytosol | - | YP_498998.1 and YP_499187.1 and YP_499428.1 and YP_499431.1 and YP_499442.1 and YP_500401.1 | -
NADH dehydrogenase (menaquinone-8 & 2 protons) | 3 H+ [cytosol] + Menaquinone 8 [cytosol] + NADH [cytosol] → Menaquinol 8 [cytosol] + NAD+ [cytosol] + 2 H+ [extracellular space] | several | 1.6.5.3 | YP_498998.1 and YP_499187.1 and YP_499428.1 and YP_499431.1 and YP_499442.1 and YP_500401.1 | -
Glycerol-3-phosphate dehydrogenase (demethylmenaquinone-8) | 2-Demethylmenaquinone 8 + Glycerol 3-phosphate → 2-Demethylmenaquinol 8 + Dihydroxyacetone phosphate | cytosol | 1.1.99.5 | YP_499810.1 | -
Trimethylamine N-oxide reductase (demethylmenaquinol 8) | 2-Demethylmenaquinol 8 [cytosol] + H+ [extracellular space] + Trimethylamine N-oxide [extracellular space] → 2-Demethylmenaquinone 8 [cytosol] + H2O [extracellular space] + Trimethylamine [extracellular space] | several | - | - | -
NADH dehydrogenase (demethylmenaquinone-8 & 2.8 protons) | 2-Demethylmenaquinone 8 [cytosol] + 3.8 H+ [cytosol] + NADH [cytosol] → 2-Demethylmenaquinol 8 [cytosol] + NAD+ [cytosol] + 2.8 H+ [extracellular space] | several | 1.6.5.3 | YP_498998.1 and YP_499187.1 and YP_499428.1 and YP_499431.1 and YP_499442.1 and YP_500401.1 | -
NADH dehydrogenase (demethylmenaquinone-8 & 0 protons) | 2-Demethylmenaquinone 8 + H+ + NADH → 2-Demethylmenaquinol 8 + NAD+ | cytosol | - | YP_498998.1 and YP_499187.1 and YP_499428.1 and YP_499431.1 and YP_499442.1 and YP_500401.1 | -

Genes: YP_499551.1, YP_499552.1, YP_499553.1, YP_499554.1, YP_499580.1, YP_499581.1, YP_499810.1, YP_498998.1, YP_499187.1, YP_499428.1, YP_499431.1, YP_499442.1, YP_500401.1, YP_500913.1, YP_501140.1, YP_501141.1, YP_501142.1, YP_501143.1, YP_501306.1, YP_499647.1, YP_499648.1, YP_499649.1, YP_498953.1, YP_499342.1, YP_499388.1, YP_500017.1, YP_501116.1

Subsystem: Oxidative Phosphorylation